Transport [c, erm] in Saccharomyces cerevisiae S288C
Subsystem of The Consensus Genome-Scale Metabolic Model of Yeast (hongzhonglu/digital_cell_course), a genome-scale metabolic model of Saccharomyces cerevisiae S288C. It holds 72 reactions and 3 genes.

1. laurate transport, cytoplasm-ER membrane (r_3508)
   laurate [cytoplasm] <=> laurate [endoplasmic reticulum membrane]

2. myristate transport, cytoplasm-ER membrane (r_3509)
   myristate [cytoplasm] <=> myristate [endoplasmic reticulum membrane]

3. palmitate transport, cytoplasm-ER membrane (r_3510)
   palmitate [cytoplasm] <=> palmitate [endoplasmic reticulum membrane]

4. palmitoleate transport, cytoplasm-ER membrane (r_3511)
   palmitoleate [cytoplasm] <=> palmitoleate [endoplasmic reticulum membrane]

5. stearate transport, cytoplasm-ER membrane (r_3512)
   stearate [cytoplasm] <=> stearate [endoplasmic reticulum membrane]

6. oleate transport, cytoplasm-ER membrane (r_3513)
   oleate [cytoplasm] <=> oleate [endoplasmic reticulum membrane]

7. malonyl-CoA transport, cytoplasm-ER membrane (r_3514)
   malonyl-CoA [cytoplasm] <=> malonyl-CoA [endoplasmic reticulum membrane]

8. lauroyl-CoA transport, cytoplasm-ER membrane (r_3515)
   lauroyl-CoA [cytoplasm] <=> lauroyl-CoA [endoplasmic reticulum membrane]

9. myristoyl-CoA transport, cytoplasm-ER membrane (r_3516)
   myristoyl-CoA [cytoplasm] <=> myristoyl-CoA [endoplasmic reticulum membrane]

10. palmitoyl-CoA transport, cytoplasm-ER membrane (r_3517)
   palmitoyl-CoA [cytoplasm] <=> palmitoyl-CoA [endoplasmic reticulum membrane]

11. palmitoleoyl-CoA transport, cytoplasm-ER membrane (r_3518)
   palmitoleoyl-CoA(4-) [cytoplasm] <=> palmitoleoyl-CoA(4-) [endoplasmic reticulum membrane]

12. stearoyl-CoA transport, cytoplasm-ER membrane (r_3519)
   stearoyl-CoA [cytoplasm] <=> stearoyl-CoA [endoplasmic reticulum membrane]

13. oleoyl-CoA transport, cytoplasm-ER membrane (r_3520)
   oleoyl-CoA [cytoplasm] <=> oleoyl-CoA [endoplasmic reticulum membrane]

14. icosanoyl-CoA transport, cytoplasm-ER membrane (r_3521)
   icosanoyl-CoA [cytoplasm] <=> icosanoyl-CoA [endoplasmic reticulum membrane]

15. docosanoyl-CoA transport, cytoplasm-ER membrane (r_3522)
   docosanoyl-CoA [cytoplasm] <=> docosanoyl-CoA [endoplasmic reticulum membrane]

16. tetracosanoyl-CoA transport, cytoplasm-ER membrane (r_3523)
   tetracosanoyl-CoA [cytoplasm] <=> tetracosanoyl-CoA [endoplasmic reticulum membrane]

17. hexacosanoyl-CoA transport, cytoplasm-ER membrane (r_3524)
   hexacosanoyl-CoA [cytoplasm] <=> hexacosanoyl-CoA [endoplasmic reticulum membrane]

18. H+ transport, cytoplasm-ER membrane (r_3525)
   H+ [cytoplasm] <=> H+ [endoplasmic reticulum membrane]

19. H2O transport, cytoplasm-ER membrane (r_3526)
   H2O [cytoplasm] <=> H2O [endoplasmic reticulum membrane]
   Genes: AQY2 [YLL052C] or AQY1 [YPR192W]

20. CO2 transport, cytoplasm-ER membrane (r_3527)
   CO2 [cytoplasm] <=> CO2 [endoplasmic reticulum membrane]

21. coenzyme A transport, cytoplasm-ER membrane (r_3528)
   CoA [cytoplasm] <=> CoA [endoplasmic reticulum membrane]

22. NADPH transport, cytoplasm-ER membrane (r_3529)
   NADPH [cytoplasm] <=> NADPH [endoplasmic reticulum membrane]

23. NADP(+) transport, cytoplasm-ER membrane (r_3530)
   NADP(+) [cytoplasm] <=> NADP(+) [endoplasmic reticulum membrane]

24. O2 transport, cytoplasm-ER membrane (r_3531)
   oxygen [cytoplasm] <=> oxygen [endoplasmic reticulum membrane]

25. NADH transport, cytoplasm-ER membrane (r_3532)
   NADH [cytoplasm] <=> NADH [endoplasmic reticulum membrane]

26. NAD transport, cytoplasm-ER membrane (r_3533)
   NAD [cytoplasm] <=> NAD [endoplasmic reticulum membrane]

27. glycerol 3-phosphate transport, cytoplasm-ER membrane (r_3534)
   glycerol 3-phosphate [cytoplasm] <=> glycerol 3-phosphate [endoplasmic reticulum membrane]

28. dihydroxyacetone phosphate transport, cytoplasm-ER membrane (r_3535)
   dihydroxyacetone phosphate [cytoplasm] <=> dihydroxyacetone phosphate [endoplasmic reticulum membrane]

29. diphosphate transport, cytoplasm-ER membrane (r_3536)
   diphosphate [cytoplasm] <=> diphosphate [endoplasmic reticulum membrane]

30. phosphate transport, cytoplasm-ER membrane (r_3537)
   phosphate [cytoplasm] <=> phosphate [endoplasmic reticulum membrane]

31. CTP transport, cytoplasm-ER membrane (r_3538)
   CTP [cytoplasm] <=> CTP [endoplasmic reticulum membrane]

32. CDP transport, cytoplasm-ER membrane (r_3539)
   CDP [cytoplasm] <=> CDP [endoplasmic reticulum membrane]

33. CMP transport, cytoplasm-ER membrane (r_3540)
   CMP [cytoplasm] <=> CMP [endoplasmic reticulum membrane]

34. CDP-ethanolamine transport, cytoplasm-ER membrane (r_3541)
   CDP-ethanolamine [cytoplasm] <=> CDP-ethanolamine [endoplasmic reticulum membrane]

35. CDP-choline transport, cytoplasm-ER membrane (r_3542)
   CDP-choline [cytoplasm] <=> CDP-choline [endoplasmic reticulum membrane]

36. ATP transport, cytoplasm-ER membrane (r_3543)
   ATP [cytoplasm] <=> ATP [endoplasmic reticulum membrane]

37. AMP transport, cytoplasm-ER membrane (r_3544)
   AMP [cytoplasm] <=> AMP [endoplasmic reticulum membrane]

38. L-serine transport, cytoplasm-ER membrane (r_3545)
   L-serine [cytoplasm] <=> L-serine [endoplasmic reticulum membrane]
   Genes: GAP1 [YKR039W]

39. myo-inositol transport, cytoplasm-ER membrane (r_3546)
   myo-inositol [cytoplasm] <=> myo-inositol [endoplasmic reticulum membrane]

40. S-adenosyl-L-methionine transport, cytoplasm-ER membrane (r_3547)
   S-adenosyl-L-methionine [cytoplasm] <=> S-adenosyl-L-methionine [endoplasmic reticulum membrane]

41. S-adenosyl-L-homocysteine transport, cytoplasm-ER membrane (r_3548)
   S-adenosyl-L-homocysteine [cytoplasm] <=> S-adenosyl-L-homocysteine [endoplasmic reticulum membrane]

42. episterol transport, cytoplasm-ER membrane (r_3549)
   episterol [cytoplasm] <=> episterol [endoplasmic reticulum membrane]

43. fecosterol transport, cytoplasm-ER membrane (r_3550)
   fecosterol [cytoplasm] <=> fecosterol [endoplasmic reticulum membrane]

44. lanosterol transport, cytoplasm-ER membrane (r_3551)
   lanosterol [cytoplasm] <=> lanosterol [endoplasmic reticulum membrane]

45. ergosterol transport, cytoplasm-ER membrane (r_3552)
   ergosterol [cytoplasm] <=> ergosterol [endoplasmic reticulum membrane]

46. zymosterol transport, cytoplasm-ER membrane (r_3553)
   zymosterol [cytoplasm] <=> zymosterol [endoplasmic reticulum membrane]

47. diglyceride (1-16:0, 2-16:1) transport, cytoplasm-ER membrane (r_3554)
   diglyceride (1-16:0, 2-16:1) [cytoplasm] <=> diglyceride (1-16:0, 2-16:1) [endoplasmic reticulum membrane]

48. diglyceride (1-16:1, 2-16:1) transport, cytoplasm-ER membrane (r_3555)
   diglyceride (1-16:1, 2-16:1) [cytoplasm] <=> diglyceride (1-16:1, 2-16:1) [endoplasmic reticulum membrane]

49. diglyceride (1-18:0, 2-16:1) transport, cytoplasm-ER membrane (r_3556)
   diglyceride (1-18:0, 2-16:1) [cytoplasm] <=> diglyceride (1-18:0, 2-16:1) [endoplasmic reticulum membrane]

50. diglyceride (1-18:1, 2-16:1) transport, cytoplasm-ER membrane (r_3557)
   diglyceride (1-18:1, 2-16:1) [cytoplasm] <=> diglyceride (1-18:1, 2-16:1) [endoplasmic reticulum membrane]

51. diglyceride (1-16:0, 2-18:1) transport, cytoplasm-ER membrane (r_3558)
   diglyceride (1-16:0, 2-18:1) [cytoplasm] <=> diglyceride (1-16:0, 2-18:1) [endoplasmic reticulum membrane]

52. diglyceride (1-16:1, 2-18:1) transport, cytoplasm-ER membrane (r_3559)
   diglyceride (1-16:1, 2-18:1) [cytoplasm] <=> diglyceride (1-16:1, 2-18:1) [endoplasmic reticulum membrane]

53. diglyceride (1-18:0, 2-18:1) transport, cytoplasm-ER membrane (r_3560)
   diglyceride (1-18:0, 2-18:1) [cytoplasm] <=> diglyceride (1-18:0, 2-18:1) [endoplasmic reticulum membrane]

54. diglyceride (1-18:1, 2-18:1) transport, cytoplasm-ER membrane (r_3561)
   diglyceride (1-18:1, 2-18:1) [cytoplasm] <=> diglyceride (1-18:1, 2-18:1) [endoplasmic reticulum membrane]

55. 1-phosphatidyl-1D-myo-inositol (1-16:0, 2-16:1) transport, cytoplasm-ER membrane (r_3562)
   1-phosphatidyl-1D-myo-inositol (1-16:0, 2-16:1) [cytoplasm] <=> 1-phosphatidyl-1D-myo-inositol (1-16:0, 2-16:1) [endoplasmic reticulum membrane]

56. 1-phosphatidyl-1D-myo-inositol (1-16:1, 2-16:1) transport, cytoplasm-ER membrane (r_3563)
   1-phosphatidyl-1D-myo-inositol (1-16:1, 2-16:1) [cytoplasm] <=> 1-phosphatidyl-1D-myo-inositol (1-16:1, 2-16:1) [endoplasmic reticulum membrane]

57. 1-phosphatidyl-1D-myo-inositol (1-18:0, 2-16:1) transport, cytoplasm-ER membrane (r_3564)
   1-phosphatidyl-1D-myo-inositol (1-18:0, 2-16:1) [cytoplasm] <=> 1-phosphatidyl-1D-myo-inositol (1-18:0, 2-16:1) [endoplasmic reticulum membrane]

58. 1-phosphatidyl-1D-myo-inositol (1-18:1, 2-16:1) transport, cytoplasm-ER membrane (r_3565)
   1-phosphatidyl-1D-myo-inositol (1-18:1, 2-16:1) [cytoplasm] <=> 1-phosphatidyl-1D-myo-inositol (1-18:1, 2-16:1) [endoplasmic reticulum membrane]

59. 1-phosphatidyl-1D-myo-inositol (1-16:0, 2-18:1) transport, cytoplasm-ER membrane (r_3566)
   1-phosphatidyl-1D-myo-inositol (1-16:0, 2-18:1) [cytoplasm] <=> 1-phosphatidyl-1D-myo-inositol (1-16:0, 2-18:1) [endoplasmic reticulum membrane]

60. 1-phosphatidyl-1D-myo-inositol (1-16:1, 2-18:1) transport, cytoplasm-ER membrane (r_3567)
   1-phosphatidyl-1D-myo-inositol (1-16:1, 2-18:1) [cytoplasm] <=> 1-phosphatidyl-1D-myo-inositol (1-16:1, 2-18:1) [endoplasmic reticulum membrane]

61. 1-phosphatidyl-1D-myo-inositol (1-18:0, 2-18:1) transport, cytoplasm-ER membrane (r_3568)
   1-phosphatidyl-1D-myo-inositol (1-18:0, 2-18:1) [cytoplasm] <=> 1-phosphatidyl-1D-myo-inositol (1-18:0, 2-18:1) [endoplasmic reticulum membrane]

62. 1-phosphatidyl-1D-myo-inositol (1-18:1, 2-18:1) transport, cytoplasm-ER membrane (r_3569)
   1-phosphatidyl-1D-myo-inositol (1-18:1, 2-18:1) [cytoplasm] <=> 1-phosphatidyl-1D-myo-inositol (1-18:1, 2-18:1) [endoplasmic reticulum membrane]

63. sn-glycero-3-phosphocholine transport, ER membrane-cytoplasm (r_3570)
   sn-glycero-3-phosphocholine [endoplasmic reticulum membrane] <=> sn-glycero-3-phosphocholine [cytoplasm]

64. ergosterol ester transport, ER membrane-cytoplasm (r_3973)
   ergosterol ester backbone [endoplasmic reticulum membrane] <=> ergosterol ester backbone [cytoplasm]
   Note: pseudo-reaction part of the SLIMEr formalism (PR #112); units in mg/gDWh

65. phosphatidyl-L-serine transport, ER membrane-cytoplasm (r_3987)
   phosphatidyl-L-serine backbone [endoplasmic reticulum membrane] <=> phosphatidyl-L-serine backbone [cytoplasm]
   Note: pseudo-reaction part of the SLIMEr formalism (PR #112); units in mg/gDWh

66. phosphatidylcholine transport, ER membrane-cytoplasm (r_3996)
   phosphatidylcholine backbone [endoplasmic reticulum membrane] <=> phosphatidylcholine backbone [cytoplasm]
   Note: pseudo-reaction part of the SLIMEr formalism (PR #112); units in mg/gDWh

67. phosphatidylethanolamine transport, ER membrane-cytoplasm (r_4005)
   phosphatidylethanolamine backbone [endoplasmic reticulum membrane] <=> phosphatidylethanolamine backbone [cytoplasm]
   Note: pseudo-reaction part of the SLIMEr formalism (PR #112); units in mg/gDWh

68. triglyceride transport, ER membrane-cytoplasm (r_4038)
   triglyceride backbone [endoplasmic reticulum membrane] <=> triglyceride backbone [cytoplasm]
   Note: pseudo-reaction part of the SLIMEr formalism (PR #112); units in mg/gDWh

69. phosphatidate transport (r_4057)
   phosphatidate backbone [endoplasmic reticulum membrane] => phosphatidate backbone [cytoplasm]
   Note: pseudo-reaction part of the SLIMEr formalism (PR #112); units in mg/gDWh

70. diglyceride transport (r_4058)
   diglyceride backbone [endoplasmic reticulum membrane] => diglyceride backbone [cytoplasm]
   Note: pseudo-reaction part of the SLIMEr formalism (PR #112); units in mg/gDWh

71. sn-2-acyl-1-lysophosphatidylinositol transport (r_4059)
   sn-2-acyl-1-lysophosphatidylinositol backbone [endoplasmic reticulum membrane] => sn-2-acyl-1-lysophosphatidylinositol backbone [cytoplasm]
   Note: pseudo-reaction part of the SLIMEr formalism (PR #112); units in mg/gDWh

72. ATP transport (r_4624), EC 2.7.4.6
   ATP [cytoplasm] + ADP [endoplasmic reticulum membrane] <=> ADP [cytoplasm] + ATP [endoplasmic reticulum membrane]
   Note: added after Gapfilling (PR #185); rhea:34999; unknown transporter

Genes: AQY2, AQY1, GAP1